One subsystem of AGORA2 Escherichia coli E128010, a genome-scale metabolic model of Escherichia coli E128010, version 2.01: 1152 reactions (part 1 of 5).

1. 1,5-Diaminopentane diffusion extracellular to periplasm
   1,5-Diaminopentane [extracellular space] <-> 1,5-Diaminopentane [periplasm]

2. Lysine/Cadaverine antiporter, periplasmatic
   1,5-Diaminopentane [cytosol] + H+ [periplasm] + L-lysine [periplasm] <-> 1,5-Diaminopentane [periplasm] + H+ [cytosol] + L-lysine [cytosol]

3. L-lysine reversible transport via proton symport, periplasmatic
   H+ [periplasm] + L-lysine [periplasm] <-> H+ [cytosol] + L-lysine [cytosol]

4. L-lysine transport out via proton antiport (cytoplasm to extracellular), periplasmatic
   H+ [periplasm] + L-lysine [cytosol] -> H+ [cytosol] + L-lysine [periplasm]

5. L-lysine diffusion extracellular to periplasm
   L-lysine [extracellular space] <-> L-lysine [periplasm]

6. 1,5-Diaminopentane (cadaverine) export, periplasmatic
   1,5-Diaminopentane [cytosol] -> 1,5-Diaminopentane [periplasm]

7. 1-hydroxy S-ibuprofen-glucuronide diffusion extracellular to periplasm
   1-hydroxy S-ibuprofen-glucuronide [extracellular space] <-> 1-hydroxy S-ibuprofen-glucuronide [periplasm]

8. Glucuronate transport in via proton symport (in),1-hydroxy S-ibuprofen-glucuronide, periplasmatic
   1-hydroxy S-ibuprofen-glucuronide [periplasm] + H+ [periplasm] -> 1-hydroxy S-ibuprofen-glucuronide [cytosol] + H+ [cytosol]

9. beta-glucuronidase reaction product export,1-hydroxy S-ibuprofen, periplasmatic
   1-hydroxy S-ibuprofen [cytosol] -> 1-hydroxy S-ibuprofen [periplasm]

10. 1-hydroxy S-ibuprofen diffusion extracellular to periplasm
   1-hydroxy S-ibuprofen [extracellular space] <-> 1-hydroxy S-ibuprofen [periplasm]

11. 1-OH-midazolam-glucuronide diffusion extracellular to periplasm
   1-OH-midazolam-glucuronide [extracellular space] <-> 1-OH-midazolam-glucuronide [periplasm]

12. Glucuronate transport in via proton symport 1-OH-midazolam-glucuronide, periplasmatic
   1-OH-midazolam-glucuronide [periplasm] + H+ [periplasm] -> 1-OH-midazolam-glucuronide [cytosol] + H+ [cytosol]

13. beta-glucuronidase reaction product export 1-OH-midazolam, periplasmatic
   1-OH-midazolam [cytosol] -> 1-OH-midazolam [periplasm]

14. 1-OH-midazolam diffusion extracellular to periplasm
   1-OH-midazolam [extracellular space] <-> 1-OH-midazolam [periplasm]

15. 2-Dehydro-3-deoxy-D-gluconate diffusion extracellular to periplasm
   2-Dehydro-3-deoxy-D-gluconate [extracellular space] <-> 2-Dehydro-3-deoxy-D-gluconate [periplasm]

16. 2-dehydro-3-deoxy-D-gluconate transport via proton symport, reversible, periplasmatic
   2-Dehydro-3-deoxy-D-gluconate [periplasm] + H+ [periplasm] <-> 2-Dehydro-3-deoxy-D-gluconate [cytosol] + H+ [cytosol]

17. 2-Demethylmenaquinone 8 diffusion extracellular to periplasm
   2-Demethylmenaquinone 8 [extracellular space] <-> 2-Demethylmenaquinone 8 [periplasm]

18. 2-Demethylmenaquinone 8 uptake via ABC transporter, periplasmatic
   2-Demethylmenaquinone 8 [periplasm] + ATP [cytosol] + H2O [cytosol] -> 2-Demethylmenaquinone 8 [cytosol] + ADP [cytosol] + H+ [cytosol] + phosphate [cytosol]

19. 2-hydroxy-atorvastatin-acyl-glucuronide diffusion extracellular to periplasm
   2-hydroxy-atorvastatin-acyl-glucuronide [extracellular space] <-> 2-hydroxy-atorvastatin-acyl-glucuronide [periplasm]

20. Glucuronate transport in via proton symport 2-hydroxy-atorvastatin-acyl-glucuronide, periplasmatic
   2-hydroxy-atorvastatin-acyl-glucuronide [periplasm] + H+ [periplasm] -> 2-hydroxy-atorvastatin-acyl-glucuronide [cytosol] + H+ [cytosol]

21. beta-glucuronidase reaction product export 2-hydroxy-atorvastatin-acid / ortho-hydroxy-atorvastatin acid, periplasmatic
   2-hydroxy-atorvastatin-acid / ortho-hydroxy-atorvastatin acid [cytosol] -> 2-hydroxy-atorvastatin-acid / ortho-hydroxy-atorvastatin acid [periplasm]

22. 2-hydroxy-atorvastatin-acid / ortho-hydroxy-atorvastatin acid diffusion extracellular to periplasm
   2-hydroxy-atorvastatin-acid / ortho-hydroxy-atorvastatin acid [extracellular space] <-> 2-hydroxy-atorvastatin-acid / ortho-hydroxy-atorvastatin acid [periplasm]

23. 2-hydroxy-atorvastatin-lactone-glucuronide diffusion extracellular to periplasm
   2-hydroxy-atorvastatin-lactone-glucuronide [extracellular space] <-> 2-hydroxy-atorvastatin-lactone-glucuronide [periplasm]

24. Glucuronate transport in via proton symport 2-hydroxy-atorvastatin-lactone-glucuronide, periplasmatic
   2-hydroxy-atorvastatin-lactone-glucuronide [periplasm] + H+ [periplasm] -> 2-hydroxy-atorvastatin-lactone-glucuronide [cytosol] + H+ [cytosol]

25. beta-glucuronidase reaction product export 2-hydroxy-atorvastatin-lactone / ortho-hydroxy-atorvastatin lactone, periplasmatic
   2-hydroxy-atorvastatin-lactone / ortho-hydroxy-atorvastatin lactone [cytosol] -> 2-hydroxy-atorvastatin-lactone / ortho-hydroxy-atorvastatin lactone [periplasm]

26. 2-hydroxy-atorvastatin-lactone / ortho-hydroxy-atorvastatin lactone diffusion extracellular to periplasm
   2-hydroxy-atorvastatin-lactone / ortho-hydroxy-atorvastatin lactone [extracellular space] <-> 2-hydroxy-atorvastatin-lactone / ortho-hydroxy-atorvastatin lactone [periplasm]

27. 2-hydroxy S-ibuprofen-glucuronide diffusion extracellular to periplasm
   2-hydroxy S-ibuprofen-glucuronide [extracellular space] <-> 2-hydroxy S-ibuprofen-glucuronide [periplasm]

28. Glucuronate transport in via proton symport (in),2-hydroxy S-ibuprofen-glucuronide, periplasmatic
   2-hydroxy S-ibuprofen-glucuronide [periplasm] + H+ [periplasm] -> 2-hydroxy S-ibuprofen-glucuronide [cytosol] + H+ [cytosol]

29. beta-glucuronidase reaction product export,2-hydroxy-S-ibuprofen, periplasmatic
   2-hydroxy-S-ibuprofen [cytosol] -> 2-hydroxy-S-ibuprofen [periplasm]

30. 2-hydroxy-S-ibuprofen diffusion extracellular to periplasm
   2-hydroxy-S-ibuprofen [extracellular space] <-> 2-hydroxy-S-ibuprofen [periplasm]

31. 2-Hydroxyphenylacetate diffusion extracellular to periplasm
   2-Hydroxyphenylacetate [extracellular space] <-> 2-Hydroxyphenylacetate [periplasm]

32. 2-Hydroxyphenylacetate transport in via proton symport reversible, periplasmatic
   2-Hydroxyphenylacetate [periplasm] + H+ [periplasm] <-> 2-Hydroxyphenylacetate [cytosol] + H+ [cytosol]

33. 2-Oxobutanoate diffusion extracellular to periplasm
   2-Oxobutanoate [extracellular space] <-> 2-Oxobutanoate [periplasm]

34. 2-Oxobutanoate transport via proton symport, reversible, periplasmatic
   2-Oxobutanoate [periplasm] + H+ [periplasm] <-> 2-Oxobutanoate [cytosol] + H+ [cytosol]

35. 2-Hydroxy Carbamazepine Glucuronide diffusion extracellular to periplasm
   2-Hydroxy Carbamazepine Glucuronide [extracellular space] <-> 2-Hydroxy Carbamazepine Glucuronide [periplasm]

36. Glucuronate transport in via proton symport 2-Hydroxy Carbamazepine Glucuronide, periplasmatic
   2-Hydroxy Carbamazepine Glucuronide [periplasm] + H+ [periplasm] -> 2-Hydroxy Carbamazepine Glucuronide [cytosol] + H+ [cytosol]

37. beta-glucuronidase reaction product export 2-Hydroxycarbamazepine, periplasmatic
   2-Hydroxycarbamazepine [cytosol] -> 2-Hydroxycarbamazepine [periplasm]

38. 2-Hydroxycarbamazepine diffusion extracellular to periplasm
   2-Hydroxycarbamazepine [extracellular space] <-> 2-Hydroxycarbamazepine [periplasm]

39. 2-Hydroxymetronidazole Glucuronide diffusion extracellular to periplasm
   2-Hydroxymetronidazole Glucuronide [extracellular space] <-> 2-Hydroxymetronidazole Glucuronide [periplasm]

40. Glucuronate transport in via proton symport 2-Hydroxymetronidazole Glucuronide, periplasmatic
   2-Hydroxymetronidazole Glucuronide [periplasm] + H+ [periplasm] -> 2-Hydroxymetronidazole Glucuronide [cytosol] + H+ [cytosol]

41. beta-glucuronidase reaction product export 2-Hydroxymetronidazole, periplasmatic
   2-Hydroxymetronidazole [cytosol] -> 2-Hydroxymetronidazole [periplasm]

42. 2-Hydroxymetronidazole diffusion extracellular to periplasm
   2-Hydroxymetronidazole [extracellular space] <-> 2-Hydroxymetronidazole [periplasm]

43. L-dopa diffusion extracellular to periplasm
   L-dopa [extracellular space] <-> L-dopa [periplasm]

44. L-Dopa/Dopamine antiport, periplasmatic
   L-dopa [periplasm] + Dopamine [cytosol] <-> L-dopa [cytosol] + Dopamine [periplasm]

45. Dopamine diffusion extracellular to periplasm
   Dopamine [extracellular space] <-> Dopamine [periplasm]

46. 3-hydroxy S-ibuprofen-glucuronide diffusion extracellular to periplasm
   3-hydroxy S-ibuprofen-glucuronide [extracellular space] <-> 3-hydroxy S-ibuprofen-glucuronide [periplasm]

47. Glucuronate transport in via proton symport (in),3-hydroxy S-ibuprofen-glucuronide, periplasmatic
   3-hydroxy S-ibuprofen-glucuronide [periplasm] + H+ [periplasm] -> 3-hydroxy S-ibuprofen-glucuronide [cytosol] + H+ [cytosol]

48. beta-glucuronidase reaction product export,3-hydroxy S-ibuprofen, periplasmatic
   3-hydroxy S-ibuprofen [cytosol] -> 3-hydroxy S-ibuprofen [periplasm]

49. 3-hydroxy S-ibuprofen diffusion extracellular to periplasm
   3-hydroxy S-ibuprofen [extracellular space] <-> 3-hydroxy S-ibuprofen [periplasm]

50. beta-glucuronidase reaction product export 3-methoxy-acetaminophen, periplasmatic
   3-methoxy-acetaminophen [cytosol] -> 3-methoxy-acetaminophen [periplasm]

51. 3-methoxy-acetaminophen diffusion extracellular to periplasm
   3-methoxy-acetaminophen [extracellular space] <-> 3-methoxy-acetaminophen [periplasm]

52. 3-Hydroxy Carbamazepine Glucuronide diffusion extracellular to periplasm
   3-Hydroxy Carbamazepine Glucuronide [extracellular space] <-> 3-Hydroxy Carbamazepine Glucuronide [periplasm]

53. Glucuronate transport in via proton symport 3-Hydroxy Carbamazepine Glucuronide, periplasmatic
   3-Hydroxy Carbamazepine Glucuronide [periplasm] + H+ [periplasm] -> 3-Hydroxy Carbamazepine Glucuronide [cytosol] + H+ [cytosol]

54. beta-glucuronidase reaction product export 3-Hydroxycarbamazepine, periplasmatic
   3-Hydroxycarbamazepine [cytosol] -> 3-Hydroxycarbamazepine [periplasm]

55. 3-Hydroxycarbamazepine diffusion extracellular to periplasm
   3-Hydroxycarbamazepine [extracellular space] <-> 3-Hydroxycarbamazepine [periplasm]

56. 3-Hydroxydesloratadine Glucuronide diffusion extracellular to periplasm
   3-Hydroxydesloratadine Glucuronide [extracellular space] <-> 3-Hydroxydesloratadine Glucuronide [periplasm]

57. Glucuronate transport in via proton symport 3-Hydroxydesloratadine Glucuronide, periplasmatic
   3-Hydroxydesloratadine Glucuronide [periplasm] + H+ [periplasm] -> 3-Hydroxydesloratadine Glucuronide [cytosol] + H+ [cytosol]

58. beta-glucuronidase reaction product export 3-Hydroxydesloratadine, periplasmatic
   3-Hydroxydesloratadine [cytosol] -> 3-Hydroxydesloratadine [periplasm]

59. 3-Hydroxydesloratadine diffusion extracellular to periplasm
   3-Hydroxydesloratadine [extracellular space] <-> 3-Hydroxydesloratadine [periplasm]

60. 3-Hydroxy N-Desethylamiodarone Glucuronide (3-Hydroxy_MDEA_Glc) (M15) diffusion extracellular to periplasm
   3-Hydroxy N-Desethylamiodarone Glucuronide (3-Hydroxy_MDEA_Glc) (M15) [extracellular space] <-> 3-Hydroxy N-Desethylamiodarone Glucuronide (3-Hydroxy_MDEA_Glc) (M15) [periplasm]

61. Glucuronate transport in via proton symport 3-Hydroxy N-Desethylamiodarone Glucuronide (3-Hydroxy_MDEA_Glc) (M15), periplasmatic
   3-Hydroxy N-Desethylamiodarone Glucuronide (3-Hydroxy_MDEA_Glc) (M15) [periplasm] + H+ [periplasm] -> 3-Hydroxy N-Desethylamiodarone Glucuronide (3-Hydroxy_MDEA_Glc) (M15) [cytosol] + H+ [cytosol]

62. beta-glucuronidase reaction product export 3-Hydroxy N-Desethylamiodarone (3-Hydroxy_MDEA) (M8), periplasmatic
   3-Hydroxy N-Desethylamiodarone (3-Hydroxy_MDEA) (M8) [cytosol] -> 3-Hydroxy N-Desethylamiodarone (3-Hydroxy_MDEA) (M8) [periplasm]

63. 3-Hydroxy N-Desethylamiodarone (3-Hydroxy_MDEA) (M8) diffusion extracellular to periplasm
   3-Hydroxy N-Desethylamiodarone (3-Hydroxy_MDEA) (M8) [extracellular space] <-> 3-Hydroxy N-Desethylamiodarone (3-Hydroxy_MDEA) (M8) [periplasm]

64. 3-Hydroxymorphinan O-Glucuronide diffusion extracellular to periplasm
   3-Hydroxymorphinan O-Glucuronide [extracellular space] <-> 3-Hydroxymorphinan O-Glucuronide [periplasm]

65. Glucuronate transport in via proton symport 3-Hydroxymorphinan O-Glucuronide, periplasmatic
   3-Hydroxymorphinan O-Glucuronide [periplasm] + H+ [periplasm] -> 3-Hydroxymorphinan O-Glucuronide [cytosol] + H+ [cytosol]

66. beta-glucuronidase reaction product export 3-Hydroxymorphinan, periplasmatic
   3-Hydroxymorphinan [cytosol] -> 3-Hydroxymorphinan [periplasm]

67. 3-Hydroxymorphinan diffusion extracellular to periplasm
   3-Hydroxymorphinan [extracellular space] <-> 3-Hydroxymorphinan [periplasm]

68. 4-Aminobutanoate diffusion extracellular to periplasm
   4-Aminobutanoate [extracellular space] <-> 4-Aminobutanoate [periplasm]

69. 4-aminobutyrate reversible transport in via proton symport, irreversible, periplasmatic
   4-Aminobutanoate [periplasm] + H+ [periplasm] -> 4-Aminobutanoate [cytosol] + H+ [cytosol]

70. 4-aminobutyrate/glutamate antiport, periplasmatic
   4-Aminobutanoate [cytosol] + L-glutamate [periplasm] <-> 4-Aminobutanoate [periplasm] + L-glutamate [cytosol]

71. 4-Aminobenzoate diffusion extracellular to periplasm
   4-Aminobenzoate [extracellular space] <-> 4-Aminobenzoate [periplasm]

72. 4-aminobenzoic acid transport via proton symport, periplasmatic
   4-Aminobenzoate [periplasm] + H+ [periplasm] -> 4-Aminobenzoate [cytosol] + H+ [cytosol]

73. 4-Dehydroxytempol 1-O-Glucuronide diffusion extracellular to periplasm
   4-Dehydroxytempol 1-O-Glucuronide [extracellular space] <-> 4-Dehydroxytempol 1-O-Glucuronide [periplasm]

74. Glucuronate transport in via proton symport 4-Dehydroxytempol 1-O-Glucuronide, periplasmatic
   4-Dehydroxytempol 1-O-Glucuronide [periplasm] + H+ [periplasm] -> 4-Dehydroxytempol 1-O-Glucuronide [cytosol] + H+ [cytosol]

75. beta-glucuronidase reaction product export 4-Dehydroxytempol, periplasmatic
   4-Dehydroxytempol [cytosol] -> 4-Dehydroxytempol [periplasm]

76. 4-Dehydroxytempol diffusion extracellular to periplasm
   4-Dehydroxytempol [extracellular space] <-> 4-Dehydroxytempol [periplasm]

77. 4-OH-midazolam-glucuronide diffusion extracellular to periplasm
   4-OH-midazolam-glucuronide [extracellular space] <-> 4-OH-midazolam-glucuronide [periplasm]

78. Glucuronate transport in via proton symport 4-OH-midazolam-glucuronide, periplasmatic
   4-OH-midazolam-glucuronide [periplasm] + H+ [periplasm] -> 4-OH-midazolam-glucuronide [cytosol] + H+ [cytosol]

79. (4-hydroxyphenyl)acetaldehyde diffusion extracellular to periplasm
   (4-hydroxyphenyl)acetaldehyde [extracellular space] <-> (4-hydroxyphenyl)acetaldehyde [periplasm]

80. (4-hydroxyphenyl)acetaldehyde transport in via proton symport reversible, periplasmatic
   (4-hydroxyphenyl)acetaldehyde [periplasm] + H+ [periplasm] <-> (4-hydroxyphenyl)acetaldehyde [cytosol] + H+ [cytosol]

81. beta-glucuronidase reaction product export 4-OH-midazolam, periplasmatic
   4-OH-midazolam [cytosol] -> 4-OH-midazolam [periplasm]

82. 4-OH-midazolam diffusion extracellular to periplasm
   4-OH-midazolam [extracellular space] <-> 4-OH-midazolam [periplasm]

83. 4-Hydroxydiclofenac Glucuronide diffusion extracellular to periplasm
   4-Hydroxydiclofenac Glucuronide [extracellular space] <-> 4-Hydroxydiclofenac Glucuronide [periplasm]

84. Glucuronate transport in via proton symport 4-Hydroxydiclofenac Glucuronide, periplasmatic
   4-Hydroxydiclofenac Glucuronide [periplasm] + H+ [periplasm] -> 4-Hydroxydiclofenac Glucuronide [cytosol] + H+ [cytosol]

85. beta-glucuronidase reaction product export 4-Hydroxydiclofenac, periplasmatic
   4-Hydroxydiclofenac [cytosol] -> 4-Hydroxydiclofenac [periplasm]

86. 4-Hydroxydiclofenac diffusion extracellular to periplasm
   4-Hydroxydiclofenac [extracellular space] <-> 4-Hydroxydiclofenac [periplasm]

87. 4-Hydroxybenzyl Ketoprofen Glucuronide diffusion extracellular to periplasm
   4-Hydroxybenzyl Ketoprofen Glucuronide [extracellular space] <-> 4-Hydroxybenzyl Ketoprofen Glucuronide [periplasm]

88. Glucuronate transport in via proton symport 4-Hydroxybenzyl Ketoprofen Glucuronide, periplasmatic
   4-Hydroxybenzyl Ketoprofen Glucuronide [periplasm] + H+ [periplasm] -> 4-Hydroxybenzyl Ketoprofen Glucuronide [cytosol] + H+ [cytosol]

89. beta-glucuronidase reaction product export 4-Hydroxybenzyl Ketoprofen, periplasmatic
   4-Hydroxybenzyl Ketoprofen [cytosol] -> 4-Hydroxybenzyl Ketoprofen [periplasm]

90. 4-Hydroxybenzyl Ketoprofen diffusion extracellular to periplasm
   4-Hydroxybenzyl Ketoprofen [extracellular space] <-> 4-Hydroxybenzyl Ketoprofen [periplasm]

91. 4-Hydroxy Levamisole Glucuronide diffusion extracellular to periplasm
   4-Hydroxy Levamisole Glucuronide [extracellular space] <-> 4-Hydroxy Levamisole Glucuronide [periplasm]

92. Glucuronate transport in via proton symport 4-Hydroxy Levamisole Glucuronide, periplasmatic
   4-Hydroxy Levamisole Glucuronide [periplasm] + H+ [periplasm] -> 4-Hydroxy Levamisole Glucuronide [cytosol] + H+ [cytosol]

93. beta-glucuronidase reaction product export 4-Hydroxy Levamisole (M1), periplasmatic
   4-Hydroxy Levamisole (M1) [cytosol] -> 4-Hydroxy Levamisole (M1) [periplasm]

94. 4-Hydroxy Levamisole (M1) diffusion extracellular to periplasm
   4-Hydroxy Levamisole (M1) [extracellular space] <-> 4-Hydroxy Levamisole (M1) [periplasm]

95. 4-Hydroxymethamphetamine Glucuronide diffusion extracellular to periplasm
   4-Hydroxymethamphetamine Glucuronide [extracellular space] <-> 4-Hydroxymethamphetamine Glucuronide [periplasm]

96. Glucuronate transport in via proton symport 4-Hydroxymethamphetamine Glucuronide, periplasmatic
   4-Hydroxymethamphetamine Glucuronide [periplasm] + H+ [periplasm] -> 4-Hydroxymethamphetamine Glucuronide [cytosol] + H+ [cytosol]

97. beta-glucuronidase reaction product export 4-Hydroxymethamphetamine, periplasmatic
   4-Hydroxymethamphetamine [cytosol] -> 4-Hydroxymethamphetamine [periplasm]

98. 4-Hydroxymethamphetamine diffusion extracellular to periplasm
   4-Hydroxymethamphetamine [extracellular space] <-> 4-Hydroxymethamphetamine [periplasm]

99. 4-Hydroxypropranolol Glucuronide diffusion extracellular to periplasm
   4-Hydroxypropranolol Glucuronide [extracellular space] <-> 4-Hydroxypropranolol Glucuronide [periplasm]

100. Glucuronate transport in via proton symport 4-Hydroxypropranolol Glucuronide, periplasmatic
   4-Hydroxypropranolol Glucuronide [periplasm] + H+ [periplasm] -> 4-Hydroxypropranolol Glucuronide [cytosol] + H+ [cytosol]

101. beta-glucuronidase reaction product export 4-Hydroxypropanolol, periplasmatic
   4-Hydroxypropanolol [cytosol] -> 4-Hydroxypropanolol [periplasm]

102. 4-Hydroxypropanolol diffusion extracellular to periplasm
   4-Hydroxypropanolol [extracellular space] <-> 4-Hydroxypropanolol [periplasm]

103. 4-Hydroxy Triazolam Glucuronide diffusion extracellular to periplasm
   4-Hydroxy Triazolam Glucuronide [extracellular space] <-> 4-Hydroxy Triazolam Glucuronide [periplasm]

104. Glucuronate transport in via proton symport 4-Hydroxy Triazolam Glucuronide, periplasmatic
   4-Hydroxy Triazolam Glucuronide [periplasm] + H+ [periplasm] -> 4-Hydroxy Triazolam Glucuronide [cytosol] + H+ [cytosol]

105. beta-glucuronidase reaction product export 4-Hydroxytriazolam, periplasmatic
   4-Hydroxytriazolam [cytosol] -> 4-Hydroxytriazolam [periplasm]

106. 4-Hydroxytriazolam diffusion extracellular to periplasm
   4-Hydroxytriazolam [extracellular space] <-> 4-Hydroxytriazolam [periplasm]

107. 4-Hydroxyvoriconazole Glucuronide diffusion extracellular to periplasm
   4-Hydroxyvoriconazole Glucuronide [extracellular space] <-> 4-Hydroxyvoriconazole Glucuronide [periplasm]

108. Glucuronate transport in via proton symport 4-Hydroxyvoriconazole Glucuronide, periplasmatic
   4-Hydroxyvoriconazole Glucuronide [periplasm] + H+ [periplasm] -> 4-Hydroxyvoriconazole Glucuronide [cytosol] + H+ [cytosol]

109. beta-glucuronidase reaction product export 4-Hydroxyvoriconazole, periplasmatic
   4-Hydroxyvoriconazole [cytosol] -> 4-Hydroxyvoriconazole [periplasm]

110. 4-Hydroxyvoriconazole diffusion extracellular to periplasm
   4-Hydroxyvoriconazole [extracellular space] <-> 4-Hydroxyvoriconazole [periplasm]

111. 5-aminosalicylic acid (Mesalamine) diffusion extracellular to periplasm
   5-Aminosalicylic Acid (Mesalamine) [extracellular space] <-> 5-Aminosalicylic Acid (Mesalamine) [periplasm]

112. 5-aminosalicylic acid permease, periplasmatic
   5-Aminosalicylic Acid (Mesalamine) [periplasm] <-> 5-Aminosalicylic Acid (Mesalamine) [cytosol]

113. 5-Fluorouracil diffusion extracellular to periplasm
   5-Fluorouracil [extracellular space] <-> 5-Fluorouracil [periplasm]

114. 5-Fluorouracil transport via Faciliated Diffusion, periplasmatic
   5-Fluorouracil [periplasm] <-> 5-Fluorouracil [cytosol]

115. 5-Methyltetrahydrofolate diffusion extracellular to periplasm
   5-Methyltetrahydrofolate [extracellular space] <-> 5-Methyltetrahydrofolate [periplasm]

116. 5-hydroxy-fluvastatin-glucuronide diffusion extracellular to periplasm
   5-hydroxy-fluvastatin-glucuronide [extracellular space] <-> 5-hydroxy-fluvastatin-glucuronide [periplasm]

117. Glucuronate transport in via proton symport 5-hydroxy-fluvastatin-glucuronide, periplasmatic
   5-hydroxy-fluvastatin-glucuronide [periplasm] + H+ [periplasm] -> 5-hydroxy-fluvastatin-glucuronide [cytosol] + H+ [cytosol]

118. beta-glucuronidase reaction product export 5-hydroxy-fluvastatin, periplasmatic
   5-hydroxy-fluvastatin [cytosol] -> 5-hydroxy-fluvastatin [periplasm]

119. 5-hydroxy-fluvastatin diffusion extracellular to periplasm
   5-hydroxy-fluvastatin [extracellular space] <-> 5-hydroxy-fluvastatin [periplasm]

120. 5-Hydroxy-Sulfapyridine-O-Glucuronide diffusion extracellular to periplasm
   5-Hydroxy-Sulfapyridine-O-Glucuronide [extracellular space] <-> 5-Hydroxy-Sulfapyridine-O-Glucuronide [periplasm]

121. Glucuronate transport in via proton symport 5-Hydroxy-Sulfapyridine-O-Glucuronide, periplasmatic
   5-Hydroxy-Sulfapyridine-O-Glucuronide [periplasm] + H+ [periplasm] -> 5-Hydroxy-Sulfapyridine-O-Glucuronide [cytosol] + H+ [cytosol]

122. beta-glucuronidase reaction product export 5-Hydroxy-Sulfapyridine, periplasmatic
   5-Hydroxy-Sulfapyridine [cytosol] -> 5-Hydroxy-Sulfapyridine [periplasm]

123. 5-Hydroxy-Sulfapyridine diffusion extracellular to periplasm
   5-Hydroxy-Sulfapyridine [extracellular space] <-> 5-Hydroxy-Sulfapyridine [periplasm]

124. 6-beta-OH-gliclazide-glucuronide diffusion extracellular to periplasm
   6-beta-OH-gliclazide-glucuronide [extracellular space] <-> 6-beta-OH-gliclazide-glucuronide [periplasm]

125. Glucuronate transport in via proton symport 6-beta-OH-gliclazide-glucuronide, periplasmatic
   6-beta-OH-gliclazide-glucuronide [periplasm] + H+ [periplasm] -> 6-beta-OH-gliclazide-glucuronide [cytosol] + H+ [cytosol]

126. beta-glucuronidase reaction product export 6-beta-OH-gliclazide, periplasmatic
   6-beta-OH-gliclazide [cytosol] -> 6-beta-OH-gliclazide [periplasm]

127. 6-beta-OH-gliclazide diffusion extracellular to periplasm
   6-beta-OH-gliclazide [extracellular space] <-> 6-beta-OH-gliclazide [periplasm]

128. 6-hydroxy-fluvastatin-glucuronide diffusion extracellular to periplasm
   6-hydroxy-fluvastatin-glucuronide [extracellular space] <-> 6-hydroxy-fluvastatin-glucuronide [periplasm]

129. Glucuronate transport in via proton symport 6-hydroxy-fluvastatin-glucuronide, periplasmatic
   6-hydroxy-fluvastatin-glucuronide [periplasm] + H+ [periplasm] -> 6-hydroxy-fluvastatin-glucuronide [cytosol] + H+ [cytosol]

130. beta-glucuronidase reaction product export 6-hydroxy-fluvastatin, periplasmatic
   6-hydroxy-fluvastatin [cytosol] -> 6-hydroxy-fluvastatin [periplasm]

131. 6-hydroxy-fluvastatin diffusion extracellular to periplasm
   6-hydroxy-fluvastatin [extracellular space] <-> 6-hydroxy-fluvastatin [periplasm]

132. 7-Aminoclonazepam diffusion extracellular to periplasm
   7-Aminoclonazepam [extracellular space] <-> 7-Aminoclonazepam [periplasm]

133. 7-beta-OH-gliclazide-glucuronide diffusion extracellular to periplasm
   7-beta-OH-gliclazide-glucuronide [extracellular space] <-> 7-beta-OH-gliclazide-glucuronide [periplasm]

134. Glucuronate transport in via proton symport (in),7-beta-OH-gliclazide-glucuronide, periplasmatic
   7-beta-OH-gliclazide-glucuronide [periplasm] + H+ [periplasm] -> 7-beta-OH-gliclazide-glucuronide [cytosol] + H+ [cytosol]

135. beta-glucuronidase reaction product export,7-beta-OH-gliclazide, periplasmatic
   7-beta-OH-gliclazide [cytosol] -> 7-beta-OH-gliclazide [periplasm]

136. 7-beta-OH-gliclazide diffusion extracellular to periplasm
   7-beta-OH-gliclazide [extracellular space] <-> 7-beta-OH-gliclazide [periplasm]

137. 7-Dehydrochenodeoxycholate diffusion extracellular to periplasm
   7-Dehydrochenodeoxycholate [extracellular space] <-> 7-Dehydrochenodeoxycholate [periplasm]

138. 3alpha,12alpha-Dihydroxy-7-oxo-5beta-cholanate diffusion extracellular to periplasm
   3alpha,12alpha-Dihydroxy-7-oxo-5beta-cholanate [extracellular space] <-> 3alpha,12alpha-Dihydroxy-7-oxo-5beta-cholanate [periplasm]

139. Bile acid transport, 7-Dehydrocholate, periplasmatic
   3alpha,12alpha-Dihydroxy-7-oxo-5beta-cholanate [periplasm] + H+ [periplasm] <-> 3alpha,12alpha-Dihydroxy-7-oxo-5beta-cholanate [cytosol] + H+ [cytosol]

140. 7-hydroxy-Efavirenz Glucuronide diffusion extracellular to periplasm
   7-hydroxy-Efavirenz Glucuronide [extracellular space] <-> 7-hydroxy-Efavirenz Glucuronide [periplasm]

141. Glucuronate transport in via proton symport 7-hydroxy-Efavirenz Glucuronide, periplasmatic
   7-hydroxy-Efavirenz Glucuronide [periplasm] + H+ [periplasm] -> 7-hydroxy-Efavirenz Glucuronide [cytosol] + H+ [cytosol]

142. beta-glucuronidase reaction product export 7-hydroxy-Efavirenz, periplasmatic
   7-hydroxy-Efavirenz [cytosol] -> 7-hydroxy-Efavirenz [periplasm]

143. 7-hydroxy-Efavirenz diffusion extracellular to periplasm
   7-hydroxy-Efavirenz [extracellular space] <-> 7-hydroxy-Efavirenz [periplasm]

144. 8,14-Dihydroxyefavirenz Glucuronide diffusion extracellular to periplasm
   8,14-Dihydroxyefavirenz Glucuronide [extracellular space] <-> 8,14-Dihydroxyefavirenz Glucuronide [periplasm]

145. Glucuronate transport in via proton symport 8 14-Dihydroxyefavirenz Glucuronide, periplasmatic
   8,14-Dihydroxyefavirenz Glucuronide [periplasm] + H+ [periplasm] -> 8,14-Dihydroxyefavirenz Glucuronide [cytosol] + H+ [cytosol]

146. beta-glucuronidase reaction product export 8 14-Dihydroxyefavirenz, periplasmatic
   8,14-Dihydroxyefavirenz [cytosol] -> 8,14-Dihydroxyefavirenz [periplasm]

147. 8,14-Dihydroxyefavirenz diffusion extracellular to periplasm
   8,14-Dihydroxyefavirenz [extracellular space] <-> 8,14-Dihydroxyefavirenz [periplasm]

148. 8-hydroxy-Efavirenz Glucuronide diffusion extracellular to periplasm
   8-hydroxy-Efavirenz Glucuronide [extracellular space] <-> 8-hydroxy-Efavirenz Glucuronide [periplasm]

149. Glucuronate transport in via proton symport 8-hydroxy-Efavirenz Glucuronide, periplasmatic
   8-hydroxy-Efavirenz Glucuronide [periplasm] + H+ [periplasm] -> 8-hydroxy-Efavirenz Glucuronide [cytosol] + H+ [cytosol]

150. beta-glucuronidase reaction product export 8-hydroxy-Efavirenz, periplasmatic
   8-hydroxy-Efavirenz [cytosol] -> 8-hydroxy-Efavirenz [periplasm]

151. 8-hydroxy-Efavirenz diffusion extracellular to periplasm
   8-hydroxy-Efavirenz [extracellular space] <-> 8-hydroxy-Efavirenz [periplasm]

152. N-Acetyl-5-Aminosalicylic Acid permease, periplasmatic
   N-Acetyl-5-Aminosalicylic Acid [cytosol] <-> N-Acetyl-5-Aminosalicylic Acid [periplasm]

153. N-Acetyl-5-Aminosalicylic Acid diffusion extracellular to periplasm
   N-Acetyl-5-Aminosalicylic Acid [extracellular space] <-> N-Acetyl-5-Aminosalicylic Acid [periplasm]

154. acetaldehyde diffusion extracellular to periplasm
   Acetaldehyde [extracellular space] <-> Acetaldehyde [periplasm]

155. Acetaldehyde Reversible Transport, periplasmatic
   Acetaldehyde [periplasm] <-> Acetaldehyde [cytosol]

156. N-acetyl-D-glucosamine diffusion extracellular to periplasm
   N-acetyl-D-glucosamine [extracellular space] <-> N-acetyl-D-glucosamine [periplasm]

157. N-Acetyl-D-glucosamine transport via PEP:Pyr PTS, periplasmatic
   N-acetyl-D-glucosamine [periplasm] + Phosphoenolpyruvate [cytosol] -> N-acetyl-D-glucosamine 6-phosphate(2-) [cytosol] + Pyruvate [cytosol]

158. N-Acetylisoniazid permease, periplasmatic
   N-Acetylisoniazid [cytosol] <-> N-Acetylisoniazid [periplasm]

159. N-Acetylisoniazid diffusion extracellular to periplasm
   N-Acetylisoniazid [extracellular space] <-> N-Acetylisoniazid [periplasm]

160. Acetaminophen glucuronide diffusion extracellular to periplasm
   Acetaminophen glucuronide [extracellular space] <-> Acetaminophen glucuronide [periplasm]

161. Glucuronate transport in via proton symport Acetaminophen glucuronide, periplasmatic
   Acetaminophen glucuronide [periplasm] + H+ [periplasm] -> Acetaminophen glucuronide [cytosol] + H+ [cytosol]

162. Acetaminophen Glucuronide diffusion extracellular to periplasm
   Acetaminophen Glucuronide [extracellular space] <-> Acetaminophen Glucuronide [periplasm]

163. Glucuronate transport in via proton symport Acetaminophen Glucuronide, periplasmatic
   Acetaminophen Glucuronide [periplasm] + H+ [periplasm] -> Acetaminophen Glucuronide [cytosol] + H+ [cytosol]

164. beta-glucuronidase reaction product export Acetaminophen, periplasmatic
   acetaminophen/ paracetamol [cytosol] -> acetaminophen/ paracetamol [periplasm]

165. acetaminophen/ paracetamol diffusion extracellular to periplasm
   acetaminophen/ paracetamol [extracellular space] <-> acetaminophen/ paracetamol [periplasm]

166. Acetyl 4-Aminobenzoylglycine Glucuronide diffusion extracellular to periplasm
   Acetyl 4-Aminobenzoylglycine Glucuronide [extracellular space] <-> Acetyl 4-Aminobenzoylglycine Glucuronide [periplasm]

167. Glucuronate transport in via proton symport Acetyl 4-Aminobenzoylglycine Glucuronide, periplasmatic
   Acetyl 4-Aminobenzoylglycine Glucuronide [periplasm] + H+ [periplasm] -> Acetyl 4-Aminobenzoylglycine Glucuronide [cytosol] + H+ [cytosol]

168. beta-glucuronidase reaction product export Acetyl 4-Aminobenzoylglycine, periplasmatic
   Acetyl 4-Aminobenzoylglycine [cytosol] -> Acetyl 4-Aminobenzoylglycine [periplasm]

169. Acetyl 4-Aminobenzoylglycine diffusion extracellular to periplasm
   Acetyl 4-Aminobenzoylglycine [extracellular space] <-> Acetyl 4-Aminobenzoylglycine [periplasm]

170. acetate diffusion extracellular to periplasm
   Acetate [extracellular space] <-> Acetate [periplasm]

171. acetate transporter, periplasmatic
   Acetate [periplasm] <-> Acetate [cytosol]

172. Adenosine diffusion extracellular to periplasm
   Adenosine [extracellular space] <-> Adenosine [periplasm]

173. Adenosine Transport Cnt3, periplasmatic
   Adenosine [periplasm] + H+ [periplasm] <-> Adenosine [cytosol] + H+ [cytosol]

174. Adenosylcobalamin diffusion extracellular to periplasm
   Adenosylcobalamin [extracellular space] <-> Adenosylcobalamin [periplasm]

175. Adenosylcobalamin transport via ABC system, periplasmatic
   Adenosylcobalamin [periplasm] + ATP [cytosol] + H2O [cytosol] -> Adenosylcobalamin [cytosol] + ADP [cytosol] + H+ [cytosol] + phosphate [cytosol]

176. Release of B12 by SIMPle Diffusion, periplasmatic
   Adenosylcobalamin [cytosol] -> Adenosylcobalamin [periplasm]

177. 2-Oxoglutarate diffusion extracellular to periplasm
   2-Oxoglutarate [extracellular space] <-> 2-Oxoglutarate [periplasm]

178. 2-oxoglutarate reversible transport via symport, periplasmatic
   2-Oxoglutarate [periplasm] + H+ [periplasm] <-> 2-Oxoglutarate [cytosol] + H+ [cytosol]

179. L-alanyl-L-aspartate diffusion extracellular to periplasm
   L-alanyl-L-aspartate [extracellular space] <-> L-alanyl-L-aspartate [periplasm]

180. L-alanyl-L-aspartate transport via ABC system, periplasmatic
   L-alanyl-L-aspartate [periplasm] + ATP [cytosol] + H2O [cytosol] -> ADP [cytosol] + L-alanyl-L-aspartate [cytosol] + H+ [cytosol] + phosphate [cytosol]

181. L-alanyl-L-glutamine diffusion extracellular to periplasm
   L-alanyl-L-glutamine [extracellular space] <-> L-alanyl-L-glutamine [periplasm]

182. L-alanyl-L-glutamine transport via ABC system, periplasmatic
   L-alanyl-L-glutamine [periplasm] + ATP [cytosol] + H2O [cytosol] -> ADP [cytosol] + L-alanyl-L-glutamine [cytosol] + H+ [cytosol] + phosphate [cytosol]

183. L-alanyl-L-glutamate diffusion extracellular to periplasm
   L-alanyl-L-glutamate [extracellular space] <-> L-alanyl-L-glutamate [periplasm]

184. L-alanyl-L-glutamate transport via ABC system, periplasmatic
   L-alanyl-L-glutamate [periplasm] + ATP [cytosol] + H2O [cytosol] -> ADP [cytosol] + L-alanyl-L-glutamate [cytosol] + H+ [cytosol] + phosphate [cytosol]

185. L-alanylglycine diffusion extracellular to periplasm
   L-alanylglycine [extracellular space] <-> L-alanylglycine [periplasm]

186. L-alanylglycine transport via ABC system, periplasmatic
   L-alanylglycine [periplasm] + ATP [cytosol] + H2O [cytosol] -> ADP [cytosol] + L-alanylglycine [cytosol] + H+ [cytosol] + phosphate [cytosol]

187. L-alanyl-L-histidine diffusion extracellular to periplasm
   L-alanyl-L-histidine [extracellular space] <-> L-alanyl-L-histidine [periplasm]

188. L-alanyl-L-histidine transport via ABC system, periplasmatic
   L-alanyl-L-histidine [periplasm] + ATP [cytosol] + H2O [cytosol] -> ADP [cytosol] + L-alanyl-L-histidine [cytosol] + H+ [cytosol] + phosphate [cytosol]

189. L-alanyl-L-leucine diffusion extracellular to periplasm
   L-alanyl-L-leucine [extracellular space] <-> L-alanyl-L-leucine [periplasm]

190. L-alanyl-L-leucine transport via ABC system, periplasmatic
   L-alanyl-L-leucine [periplasm] + ATP [cytosol] + H2O [cytosol] -> ADP [cytosol] + L-alanyl-L-leucine [cytosol] + H+ [cytosol] + phosphate [cytosol]

191. L-alanyl-L-threonine diffusion extracellular to periplasm
   L-alanyl-L-threonine [extracellular space] <-> L-alanyl-L-threonine [periplasm]

192. L-alanyl-L-threonine transport via ABC system, periplasmatic
   L-alanyl-L-threonine [periplasm] + ATP [cytosol] + H2O [cytosol] -> ADP [cytosol] + L-alanyl-L-threonine [cytosol] + H+ [cytosol] + phosphate [cytosol]

193. D-alanine diffusion extracellular to periplasm
   D-alanine [extracellular space] <-> D-alanine [periplasm]

194. D-Alanine Transport via Proton Symport, periplasmatic
   D-alanine [periplasm] + H+ [periplasm] <-> D-alanine [cytosol] + H+ [cytosol]

195. L-alanine diffusion extracellular to periplasm
   L-alanine [extracellular space] <-> L-alanine [periplasm]

196. Transport of Alanine via Pat4, periplasmatic
   L-alanine [periplasm] <-> L-alanine [cytosol]

197. L-alanine transport in via proton symport, periplasmatic
   L-alanine [periplasm] + H+ [periplasm] -> L-alanine [cytosol] + H+ [cytosol]

198. Allantoin diffusion extracellular to periplasm
   Allantoin [extracellular space] <-> Allantoin [periplasm]

199. Allatoin transport in via proton symport, periplasmatic
   Allantoin [periplasm] + H+ [periplasm] <-> Allantoin [cytosol] + H+ [cytosol]

200. 4-Hydroxyalprazolam Glucuronide diffusion extracellular to periplasm
   4-Hydroxyalprazolam Glucuronide [extracellular space] <-> 4-Hydroxyalprazolam Glucuronide [periplasm]

201. Glucuronate transport in via proton symport 4-Hydroxyalprazolam Glucuronide, periplasmatic
   4-Hydroxyalprazolam Glucuronide [periplasm] + H+ [periplasm] -> 4-Hydroxyalprazolam Glucuronide [cytosol] + H+ [cytosol]

202. beta-glucuronidase reaction product export 4-Hydroxyalprazolam, periplasmatic
   4-Hydroxyalprazolam [cytosol] -> 4-Hydroxyalprazolam [periplasm]

203. 4-Hydroxyalprazolam diffusion extracellular to periplasm
   4-Hydroxyalprazolam [extracellular space] <-> 4-Hydroxyalprazolam [periplasm]

204. Alpha-Hydroxyalprazolam Glucuronide diffusion extracellular to periplasm
   Alpha-Hydroxyalprazolam Glucuronide [extracellular space] <-> Alpha-Hydroxyalprazolam Glucuronide [periplasm]

205. Glucuronate transport in via proton symport Alpha-Hydroxyalprazolam Glucuronide, periplasmatic
   Alpha-Hydroxyalprazolam Glucuronide [periplasm] + H+ [periplasm] -> Alpha-Hydroxyalprazolam Glucuronide [cytosol] + H+ [cytosol]

206. beta-glucuronidase reaction product export Alpha-Hydroxyalprazolam, periplasmatic
   Alpha-Hydroxyalprazolam [cytosol] -> Alpha-Hydroxyalprazolam [periplasm]

207. Alpha-Hydroxyalprazolam diffusion extracellular to periplasm
   Alpha-Hydroxyalprazolam [extracellular space] <-> Alpha-Hydroxyalprazolam [periplasm]

208. Desmethylalfentanil Glucuronide (AM14 Glucuronide) diffusion extracellular to periplasm
   Desmethylalfentanil Glucuronide (AM14 Glucuronide) [extracellular space] <-> Desmethylalfentanil Glucuronide (AM14 Glucuronide) [periplasm]

209. Glucuronate transport in via proton symport Desmethylalfentanil Glucuronide (AM14 Glucuronide), periplasmatic
   Desmethylalfentanil Glucuronide (AM14 Glucuronide) [periplasm] + H+ [periplasm] -> Desmethylalfentanil Glucuronide (AM14 Glucuronide) [cytosol] + H+ [cytosol]

210. beta-glucuronidase reaction product export Desmethylalfentanil (AM14), periplasmatic
   Desmethylalfentanil (AM14) [cytosol] -> Desmethylalfentanil (AM14) [periplasm]

211. Desmethylalfentanil (AM14) diffusion extracellular to periplasm
   Desmethylalfentanil (AM14) [extracellular space] <-> Desmethylalfentanil (AM14) [periplasm]

212. beta-glucuronidase reaction product export AM1c (cyclosporine), periplasmatic
   AM1c (cyclosporine) [cytosol] -> AM1c (cyclosporine) [periplasm]

213. AM1c (cyclosporine) diffusion extracellular to periplasm
   AM1c (cyclosporine) [extracellular space] <-> AM1c (cyclosporine) [periplasm]

214. AM1c-glucuronide (cyclosporine) diffusion extracellular to periplasm
   AM1c-glucuronide (cyclosporine) [extracellular space] <-> AM1c-glucuronide (cyclosporine) [periplasm]

Subsystem: Transport, periplasmatic